One subsystem of The Consensus Genome-Scale Metabolic Model of Yeast (hongzhonglu/digital_cell_course), a genome-scale metabolic model of Saccharomyces cerevisiae S288C: 232 reactions and 19 genes (part 1 of 2).

1. alcohol dehydrogenase (glycerol, NADP), EC 1.1.1.-, 1.1.1.21
   D-glyceraldehyde + H+ + NADPH -> glycerol + NADP(+)  (cytoplasm)
   Genes: YPR1 or GRE3
   Evidence: PMID 12210903

2. dihydroxyacetone kinase, EC 2.7.1.28, 2.7.1.29
   ATP + glycerone -> ADP + dihydroxyacetone phosphate + H+  (cytoplasm)
   Genes: DAK2 or DAK1

3. glycerol-3-phosphatase, EC 3.1.3.21
   glycerol 3-phosphate + H2O -> glycerol + phosphate  (cytoplasm)
   Genes: GPP2 or GPP1

4. dihydroxyacetone phosphate acyltransferase (16:0), ER membrane, EC 2.3.1.15, 2.3.1.42
   2 H+ + palmitoyl-CoA + dihydroxyacetone phosphate -> CoA + acylglycerone phosphate (16:0)  (endoplasmic reticulum membrane)
   Genes: SCT1 or GPT2
   Evidence: PMID 22345606
   Note: model.S(1281,1004) curated (PR #222)

5. dihydroxyacetone phosphate acyltransferase (16:1), ER membrane, EC 2.3.1.15, 2.3.1.42
   2 H+ + palmitoleoyl-CoA(4-) + dihydroxyacetone phosphate -> CoA + acylglycerone phosphate (16:1)  (endoplasmic reticulum membrane)
   Genes: SCT1 or GPT2
   Evidence: PMID 22345606
   Note: model.S(1281,1005) curated (PR #222)

6. dihydroxyacetone phosphate acyltransferase (16:0), lipid particle, EC 2.3.1.15, 2.3.1.42
   dihydroxyacetone phosphate + 2 H+ + palmitoyl-CoA -> CoA + acylglycerone phosphate (16:0)  (lipid particle)
   Genes: GPT2
   Evidence: PMID 22345606
   Note: model.S(605,1012) curated (PR #222)

7. dihydroxyacetone phosphate acyltransferase (16:1), lipid particle, EC 2.3.1.15, 2.3.1.42
   dihydroxyacetone phosphate + 2 H+ + palmitoleoyl-CoA(4-) -> CoA + acylglycerone phosphate (16:1)  (lipid particle)
   Genes: GPT2
   Evidence: PMID 22345606
   Note: model.S(605,1013) curated (PR #222)

8. dihydroxyacetone phosphate acyltransferase (18:0), lipid particle, EC 2.3.1.15, 2.3.1.42
   dihydroxyacetone phosphate + 2 H+ + stearoyl-CoA -> CoA + acylglycerone phosphate (18:0)  (lipid particle)
   Genes: GPT2
   Evidence: PMID 22345606
   Note: model.S(605,1014) curated (PR #222)

9. 1-acyl-sn-glycerol-3-phosphate acyltransferase (1-16:0, 2-16:1), ER membrane, EC 2.3.1.23, 2.3.1.51
   palmitoleoyl-CoA(4-) + 1-acyl-sn-glycerol 3-phosphate (16:0) -> CoA + phosphatidate (1-16:0, 2-16:1)  (endoplasmic reticulum membrane)
   Genes: ALE1
   Evidence: PMID 22345606

10. 1-acyl-sn-glycerol-3-phosphate acyltransferase (1-16:0, 2-18:1), ER membrane, EC 2.3.1.23, 2.3.1.51
   oleoyl-CoA + 1-acyl-sn-glycerol 3-phosphate (16:0) -> CoA + phosphatidate (1-16:0, 2-18:1)  (endoplasmic reticulum membrane)
   Genes: SLC1 or ALE1
   Evidence: PMID 22345606

11. 1-acyl-sn-glycerol-3-phosphate acyltransferase (1-16:1, 2-16:1), ER membrane, EC 2.3.1.23, 2.3.1.51
   palmitoleoyl-CoA(4-) + 1-acyl-sn-glycerol 3-phosphate (16:1) -> CoA + phosphatidate (1-16:1, 2-16:1)  (endoplasmic reticulum membrane)
   Genes: ALE1
   Evidence: PMID 22345606

12. PA phosphatase (1-16:1, 2-16:1), ER membrane, EC 3.1.3.4
   H2O + phosphatidate (1-16:1, 2-16:1) -> 2 H+ + phosphate + diglyceride (1-16:1, 2-16:1)  (endoplasmic reticulum membrane)
   Genes: PAH1
   Evidence: PMID 22345606
   Note: model.S(1281,1038) curated (PR #222)

13. diacylglycerol acyltransferase (1-16:1, 2-16:1, 3-16:0), ER membrane, EC 2.3.1.20, 2.3.1.22, 2.3.1.26
   palmitoyl-CoA + diglyceride (1-16:1, 2-16:1) -> CoA + triglyceride (1-16:1, 2-16:1, 3-16:0)  (endoplasmic reticulum membrane)
   Genes: ARE1 or ARE2 or DGA1
   Evidence: PMID 22345606

14. diacylglycerol acyltransferase (1-16:1, 2-16:1, 3-16:1), ER membrane, EC 2.3.1.20, 2.3.1.22, 2.3.1.26
   palmitoleoyl-CoA(4-) + diglyceride (1-16:1, 2-16:1) -> CoA + triglyceride (1-16:1, 2-16:1, 3-16:1)  (endoplasmic reticulum membrane)
   Genes: ARE1 or ARE2 or DGA1
   Evidence: PMID 22345606

15. PE (1-16:0, 2-16:1) diacylglycerol (1-16:1, 2-16:1) acyltransferase, ER membrane, EC 2.3.1.158
   diglyceride (1-16:1, 2-16:1) + phosphatidylethanolamine (1-16:0, 2-16:1) <-> triglyceride (1-16:1, 2-16:1, 3-16:1) + 1-acylglycerophosphoethanolamine (16:0)  (endoplasmic reticulum membrane)
   Genes: LRO1
   Evidence: PMID 22345606

16. PE (1-16:1, 2-16:1) diacylglycerol (1-16:1, 2-16:1) acyltransferase, ER membrane, EC 2.3.1.158
   diglyceride (1-16:1, 2-16:1) + phosphatidylethanolamine (1-16:1, 2-16:1) <-> triglyceride (1-16:1, 2-16:1, 3-16:1) + 1-acylglycerophosphoethanolamine (16:1)  (endoplasmic reticulum membrane)
   Genes: LRO1
   Evidence: PMID 22345606

17. PE (1-18:0, 2-16:1) diacylglycerol (1-16:1, 2-16:1) acyltransferase, ER membrane, EC 2.3.1.158
   diglyceride (1-16:1, 2-16:1) + phosphatidylethanolamine (1-18:0, 2-16:1) <-> triglyceride (1-16:1, 2-16:1, 3-16:1) + 1-acylglycerophosphoethanolamine (18:0)  (endoplasmic reticulum membrane)
   Genes: LRO1
   Evidence: PMID 22345606

18. PE (1-18:1, 2-16:1) diacylglycerol (1-16:1, 2-16:1) acyltransferase, ER membrane, EC 2.3.1.158
   diglyceride (1-16:1, 2-16:1) + phosphatidylethanolamine (1-18:1, 2-16:1) <-> triglyceride (1-16:1, 2-16:1, 3-16:1) + 1-acylglycerophosphoethanolamine (18:1)  (endoplasmic reticulum membrane)
   Genes: LRO1
   Evidence: PMID 22345606

19. PC (1-16:0, 2-16:1) diacylglycerol (1-16:1, 2-16:1) acyltransferase, ER membrane, EC 2.3.1.158
   diglyceride (1-16:1, 2-16:1) + phosphatidylcholine (1-16:0, 2-16:1) <-> triglyceride (1-16:1, 2-16:1, 3-16:1) + 1-acylglycerophosphocholine (16:0)  (endoplasmic reticulum membrane)
   Genes: LRO1
   Evidence: PMID 22345606

20. PC (1-16:1, 2-16:1) diacylglycerol (1-16:1, 2-16:1) acyltransferase, ER membrane, EC 2.3.1.158
   diglyceride (1-16:1, 2-16:1) + phosphatidylcholine (1-16:1, 2-16:1) <-> triglyceride (1-16:1, 2-16:1, 3-16:1) + 1-acylglycerophosphocholine (16:1)  (endoplasmic reticulum membrane)
   Genes: LRO1
   Evidence: PMID 22345606

21. PC (1-18:0, 2-16:1) diacylglycerol (1-16:1, 2-16:1) acyltransferase, ER membrane, EC 2.3.1.158
   diglyceride (1-16:1, 2-16:1) + phosphatidylcholine (1-18:0, 2-16:1) <-> triglyceride (1-16:1, 2-16:1, 3-16:1) + 1-acylglycerophosphocholine (18:0)  (endoplasmic reticulum membrane)
   Genes: LRO1
   Evidence: PMID 22345606

22. PC (1-18:1, 2-16:1) diacylglycerol (1-16:1, 2-16:1) acyltransferase, ER membrane, EC 2.3.1.158
   diglyceride (1-16:1, 2-16:1) + phosphatidylcholine (1-18:1, 2-16:1) <-> triglyceride (1-16:1, 2-16:1, 3-16:1) + 1-acylglycerophosphocholine (18:1)  (endoplasmic reticulum membrane)
   Genes: LRO1
   Evidence: PMID 22345606

23. PC (1-18:1, 2-16:1) diacylglycerol (1-16:0, 2-16:1) acyltransferase, ER membrane, EC 2.3.1.158
   diglyceride (1-16:0, 2-16:1) + phosphatidylcholine (1-18:1, 2-16:1) <-> triglyceride (1-16:0, 2-16:1, 3-16:1) + 1-acylglycerophosphocholine (18:1)  (endoplasmic reticulum membrane)
   Genes: LRO1
   Evidence: PMID 22345606

24. PE (1-16:0, 2-16:1) diacylglycerol (1-16:0, 2-16:1) acyltransferase, ER membrane, EC 2.3.1.158
   diglyceride (1-16:0, 2-16:1) + phosphatidylethanolamine (1-16:0, 2-16:1) <-> triglyceride (1-16:0, 2-16:1, 3-16:1) + 1-acylglycerophosphoethanolamine (16:0)  (endoplasmic reticulum membrane)
   Genes: LRO1
   Evidence: PMID 22345606

25. PE (1-16:1, 2-16:1) diacylglycerol (1-16:0, 2-16:1) acyltransferase, ER membrane, EC 2.3.1.158
   diglyceride (1-16:0, 2-16:1) + phosphatidylethanolamine (1-16:1, 2-16:1) <-> triglyceride (1-16:0, 2-16:1, 3-16:1) + 1-acylglycerophosphoethanolamine (16:1)  (endoplasmic reticulum membrane)
   Genes: LRO1
   Evidence: PMID 22345606

26. PE (1-18:0, 2-16:1) diacylglycerol (1-16:0, 2-16:1) acyltransferase, ER membrane, EC 2.3.1.158
   diglyceride (1-16:0, 2-16:1) + phosphatidylethanolamine (1-18:0, 2-16:1) <-> triglyceride (1-16:0, 2-16:1, 3-16:1) + 1-acylglycerophosphoethanolamine (18:0)  (endoplasmic reticulum membrane)
   Genes: LRO1
   Evidence: PMID 22345606

27. PE (1-18:1, 2-16:1) diacylglycerol (1-16:0, 2-16:1) acyltransferase, ER membrane, EC 2.3.1.158
   diglyceride (1-16:0, 2-16:1) + phosphatidylethanolamine (1-18:1, 2-16:1) <-> triglyceride (1-16:0, 2-16:1, 3-16:1) + 1-acylglycerophosphoethanolamine (18:1)  (endoplasmic reticulum membrane)
   Genes: LRO1
   Evidence: PMID 22345606

28. PC (1-16:0, 2-16:1) diacylglycerol (1-16:0, 2-16:1) acyltransferase, ER membrane, EC 2.3.1.158
   diglyceride (1-16:0, 2-16:1) + phosphatidylcholine (1-16:0, 2-16:1) <-> triglyceride (1-16:0, 2-16:1, 3-16:1) + 1-acylglycerophosphocholine (16:0)  (endoplasmic reticulum membrane)
   Genes: LRO1
   Evidence: PMID 22345606

29. PC (1-16:1, 2-16:1) diacylglycerol (1-16:0, 2-16:1) acyltransferase, ER membrane, EC 2.3.1.158
   diglyceride (1-16:0, 2-16:1) + phosphatidylcholine (1-16:1, 2-16:1) <-> triglyceride (1-16:0, 2-16:1, 3-16:1) + 1-acylglycerophosphocholine (16:1)  (endoplasmic reticulum membrane)
   Genes: LRO1
   Evidence: PMID 22345606

30. PC (1-18:0, 2-16:1) diacylglycerol (1-16:0, 2-16:1) acyltransferase, ER membrane, EC 2.3.1.158
   diglyceride (1-16:0, 2-16:1) + phosphatidylcholine (1-18:0, 2-16:1) <-> triglyceride (1-16:0, 2-16:1, 3-16:1) + 1-acylglycerophosphocholine (18:0)  (endoplasmic reticulum membrane)
   Genes: LRO1
   Evidence: PMID 22345606

31. PC (1-18:0, 2-18:1) diacylglycerol (1-16:0, 2-16:1) acyltransferase, ER membrane, EC 2.3.1.158
   diglyceride (1-16:0, 2-16:1) + phosphatidylcholine (1-18:0, 2-18:1) <-> triglyceride (1-16:0, 2-16:1, 3-18:1) + 1-acylglycerophosphocholine (18:0)  (endoplasmic reticulum membrane)
   Genes: LRO1
   Evidence: PMID 22345606

32. PE (1-16:0, 2-18:1) diacylglycerol (1-16:0, 2-16:1) acyltransferase, ER membrane, EC 2.3.1.158
   diglyceride (1-16:0, 2-16:1) + phosphatidylethanolamine (1-16:0, 2-18:1) <-> triglyceride (1-16:0, 2-16:1, 3-18:1) + 1-acylglycerophosphoethanolamine (16:0)  (endoplasmic reticulum membrane)
   Genes: LRO1
   Evidence: PMID 22345606

33. PE (1-16:1, 2-18:1) diacylglycerol (1-16:0, 2-16:1) acyltransferase, ER membrane, EC 2.3.1.158
   diglyceride (1-16:0, 2-16:1) + phosphatidylethanolamine (1-16:1, 2-18:1) <-> triglyceride (1-16:0, 2-16:1, 3-18:1) + 1-acylglycerophosphoethanolamine (16:1)  (endoplasmic reticulum membrane)
   Genes: LRO1
   Evidence: PMID 22345606

34. PE (1-18:0, 2-18:1) diacylglycerol (1-16:0, 2-16:1) acyltransferase, ER membrane, EC 2.3.1.158
   diglyceride (1-16:0, 2-16:1) + phosphatidylethanolamine (1-18:0, 2-18:1) <-> triglyceride (1-16:0, 2-16:1, 3-18:1) + 1-acylglycerophosphoethanolamine (18:0)  (endoplasmic reticulum membrane)
   Genes: LRO1
   Evidence: PMID 22345606

35. PE (1-18:1, 2-18:1) diacylglycerol (1-16:0, 2-16:1) acyltransferase, ER membrane, EC 2.3.1.158
   diglyceride (1-16:0, 2-16:1) + phosphatidylethanolamine (1-18:1, 2-18:1) <-> triglyceride (1-16:0, 2-16:1, 3-18:1) + 1-acylglycerophosphoethanolamine (18:1)  (endoplasmic reticulum membrane)
   Genes: LRO1
   Evidence: PMID 22345606

36. PC (1-16:0, 2-18:1) diacylglycerol (1-16:0, 2-16:1) acyltransferase, ER membrane, EC 2.3.1.158
   diglyceride (1-16:0, 2-16:1) + phosphatidylcholine (1-16:0, 2-18:1) <-> triglyceride (1-16:0, 2-16:1, 3-18:1) + 1-acylglycerophosphocholine (16:0)  (endoplasmic reticulum membrane)
   Genes: LRO1
   Evidence: PMID 22345606

37. PC (1-16:1, 2-18:1) diacylglycerol (1-16:0, 2-16:1) acyltransferase, ER membrane, EC 2.3.1.158
   diglyceride (1-16:0, 2-16:1) + phosphatidylcholine (1-16:1, 2-18:1) <-> triglyceride (1-16:0, 2-16:1, 3-18:1) + 1-acylglycerophosphocholine (16:1)  (endoplasmic reticulum membrane)
   Genes: LRO1
   Evidence: PMID 22345606

38. PC (1-18:1, 2-18:1) diacylglycerol (1-16:0, 2-16:1) acyltransferase, ER membrane, EC 2.3.1.158
   diglyceride (1-16:0, 2-16:1) + phosphatidylcholine (1-18:1, 2-18:1) <-> triglyceride (1-16:0, 2-16:1, 3-18:1) + 1-acylglycerophosphocholine (18:1)  (endoplasmic reticulum membrane)
   Genes: LRO1
   Evidence: PMID 22345606

39. PC (1-18:1, 2-18:1) diacylglycerol (1-16:1, 2-16:1) acyltransferase, ER membrane, EC 2.3.1.158
   diglyceride (1-16:1, 2-16:1) + phosphatidylcholine (1-18:1, 2-18:1) <-> triglyceride (1-16:1, 2-16:1, 3-18:1) + 1-acylglycerophosphocholine (18:1)  (endoplasmic reticulum membrane)
   Genes: LRO1
   Evidence: PMID 22345606

40. PE (1-16:0, 2-18:1) diacylglycerol (1-16:1, 2-16:1) acyltransferase, ER membrane, EC 2.3.1.158
   diglyceride (1-16:1, 2-16:1) + phosphatidylethanolamine (1-16:0, 2-18:1) <-> triglyceride (1-16:1, 2-16:1, 3-18:1) + 1-acylglycerophosphoethanolamine (16:0)  (endoplasmic reticulum membrane)
   Genes: LRO1
   Evidence: PMID 22345606

41. PE (1-16:1, 2-18:1) diacylglycerol (1-16:1, 2-16:1) acyltransferase, ER membrane, EC 2.3.1.158
   diglyceride (1-16:1, 2-16:1) + phosphatidylethanolamine (1-16:1, 2-18:1) <-> triglyceride (1-16:1, 2-16:1, 3-18:1) + 1-acylglycerophosphoethanolamine (16:1)  (endoplasmic reticulum membrane)
   Genes: LRO1
   Evidence: PMID 22345606

42. PE (1-18:0, 2-18:1) diacylglycerol (1-16:1, 2-16:1) acyltransferase, ER membrane, EC 2.3.1.158
   diglyceride (1-16:1, 2-16:1) + phosphatidylethanolamine (1-18:0, 2-18:1) <-> triglyceride (1-16:1, 2-16:1, 3-18:1) + 1-acylglycerophosphoethanolamine (18:0)  (endoplasmic reticulum membrane)
   Genes: LRO1
   Evidence: PMID 22345606

43. PE (1-18:1, 2-18:1) diacylglycerol (1-16:1, 2-16:1) acyltransferase, ER membrane, EC 2.3.1.158
   diglyceride (1-16:1, 2-16:1) + phosphatidylethanolamine (1-18:1, 2-18:1) <-> triglyceride (1-16:1, 2-16:1, 3-18:1) + 1-acylglycerophosphoethanolamine (18:1)  (endoplasmic reticulum membrane)
   Genes: LRO1
   Evidence: PMID 22345606

44. PC (1-16:0, 2-18:1) diacylglycerol (1-16:1, 2-16:1) acyltransferase, ER membrane, EC 2.3.1.158
   diglyceride (1-16:1, 2-16:1) + phosphatidylcholine (1-16:0, 2-18:1) <-> triglyceride (1-16:1, 2-16:1, 3-18:1) + 1-acylglycerophosphocholine (16:0)  (endoplasmic reticulum membrane)
   Genes: LRO1
   Evidence: PMID 22345606

45. PC (1-16:1, 2-18:1) diacylglycerol (1-16:1, 2-16:1) acyltransferase, ER membrane, EC 2.3.1.158
   diglyceride (1-16:1, 2-16:1) + phosphatidylcholine (1-16:1, 2-18:1) <-> triglyceride (1-16:1, 2-16:1, 3-18:1) + 1-acylglycerophosphocholine (16:1)  (endoplasmic reticulum membrane)
   Genes: LRO1
   Evidence: PMID 22345606

46. PC (1-18:0, 2-18:1) diacylglycerol (1-16:1, 2-16:1) acyltransferase, ER membrane, EC 2.3.1.158
   diglyceride (1-16:1, 2-16:1) + phosphatidylcholine (1-18:0, 2-18:1) <-> triglyceride (1-16:1, 2-16:1, 3-18:1) + 1-acylglycerophosphocholine (18:0)  (endoplasmic reticulum membrane)
   Genes: LRO1
   Evidence: PMID 22345606

47. PC (1-18:0, 2-16:1) diacylglycerol (1-18:0, 2-16:1) acyltransferase, ER membrane, EC 2.3.1.158
   diglyceride (1-18:0, 2-16:1) + phosphatidylcholine (1-18:0, 2-16:1) <-> triglyceride (1-18:0, 2-16:1, 3-16:1) + 1-acylglycerophosphocholine (18:0)  (endoplasmic reticulum membrane)
   Genes: LRO1
   Evidence: PMID 22345606

48. PE (1-16:0, 2-16:1) diacylglycerol (1-18:0, 2-16:1) acyltransferase, ER membrane, EC 2.3.1.158
   diglyceride (1-18:0, 2-16:1) + phosphatidylethanolamine (1-16:0, 2-16:1) <-> triglyceride (1-18:0, 2-16:1, 3-16:1) + 1-acylglycerophosphoethanolamine (16:0)  (endoplasmic reticulum membrane)
   Genes: LRO1
   Evidence: PMID 22345606

49. PE (1-16:1, 2-16:1) diacylglycerol (1-18:0, 2-16:1) acyltransferase, ER membrane, EC 2.3.1.158
   diglyceride (1-18:0, 2-16:1) + phosphatidylethanolamine (1-16:1, 2-16:1) <-> triglyceride (1-18:0, 2-16:1, 3-16:1) + 1-acylglycerophosphoethanolamine (16:1)  (endoplasmic reticulum membrane)
   Genes: LRO1
   Evidence: PMID 22345606

50. PE (1-18:0, 2-16:1) diacylglycerol (1-18:0, 2-16:1) acyltransferase, ER membrane, EC 2.3.1.158
   diglyceride (1-18:0, 2-16:1) + phosphatidylethanolamine (1-18:0, 2-16:1) <-> triglyceride (1-18:0, 2-16:1, 3-16:1) + 1-acylglycerophosphoethanolamine (18:0)  (endoplasmic reticulum membrane)
   Genes: LRO1
   Evidence: PMID 22345606

51. PE (1-18:1, 2-16:1) diacylglycerol (1-18:0, 2-16:1) acyltransferase, ER membrane, EC 2.3.1.158
   diglyceride (1-18:0, 2-16:1) + phosphatidylethanolamine (1-18:1, 2-16:1) <-> triglyceride (1-18:0, 2-16:1, 3-16:1) + 1-acylglycerophosphoethanolamine (18:1)  (endoplasmic reticulum membrane)
   Genes: LRO1
   Evidence: PMID 22345606

52. PC (1-16:0, 2-16:1) diacylglycerol (1-18:0, 2-16:1) acyltransferase, ER membrane, EC 2.3.1.158
   diglyceride (1-18:0, 2-16:1) + phosphatidylcholine (1-16:0, 2-16:1) <-> triglyceride (1-18:0, 2-16:1, 3-16:1) + 1-acylglycerophosphocholine (16:0)  (endoplasmic reticulum membrane)
   Genes: LRO1
   Evidence: PMID 22345606

53. PC (1-16:1, 2-16:1) diacylglycerol (1-18:0, 2-16:1) acyltransferase, ER membrane, EC 2.3.1.158
   diglyceride (1-18:0, 2-16:1) + phosphatidylcholine (1-16:1, 2-16:1) <-> triglyceride (1-18:0, 2-16:1, 3-16:1) + 1-acylglycerophosphocholine (16:1)  (endoplasmic reticulum membrane)
   Genes: LRO1
   Evidence: PMID 22345606

54. PC (1-18:1, 2-16:1) diacylglycerol (1-18:0, 2-16:1) acyltransferase, ER membrane, EC 2.3.1.158
   diglyceride (1-18:0, 2-16:1) + phosphatidylcholine (1-18:1, 2-16:1) <-> triglyceride (1-18:0, 2-16:1, 3-16:1) + 1-acylglycerophosphocholine (18:1)  (endoplasmic reticulum membrane)
   Genes: LRO1
   Evidence: PMID 22345606

55. PC (1-18:1, 2-18:1) diacylglycerol (1-18:0, 2-16:1) acyltransferase, ER membrane, EC 2.3.1.158
   diglyceride (1-18:0, 2-16:1) + phosphatidylcholine (1-18:1, 2-18:1) <-> triglyceride (1-18:0, 2-16:1, 3-18:1) + 1-acylglycerophosphocholine (18:1)  (endoplasmic reticulum membrane)
   Genes: LRO1
   Evidence: PMID 22345606

56. PE (1-16:0, 2-18:1) diacylglycerol (1-18:0, 2-16:1) acyltransferase, ER membrane, EC 2.3.1.158
   diglyceride (1-18:0, 2-16:1) + phosphatidylethanolamine (1-16:0, 2-18:1) <-> triglyceride (1-18:0, 2-16:1, 3-18:1) + 1-acylglycerophosphoethanolamine (16:0)  (endoplasmic reticulum membrane)
   Genes: LRO1
   Evidence: PMID 22345606

57. PE (1-16:1, 2-18:1) diacylglycerol (1-18:0, 2-16:1) acyltransferase, ER membrane, EC 2.3.1.158
   diglyceride (1-18:0, 2-16:1) + phosphatidylethanolamine (1-16:1, 2-18:1) <-> triglyceride (1-18:0, 2-16:1, 3-18:1) + 1-acylglycerophosphoethanolamine (16:1)  (endoplasmic reticulum membrane)
   Genes: LRO1
   Evidence: PMID 22345606

58. PE (1-18:0, 2-18:1) diacylglycerol (1-18:0, 2-16:1) acyltransferase, ER membrane, EC 2.3.1.158
   diglyceride (1-18:0, 2-16:1) + phosphatidylethanolamine (1-18:0, 2-18:1) <-> triglyceride (1-18:0, 2-16:1, 3-18:1) + 1-acylglycerophosphoethanolamine (18:0)  (endoplasmic reticulum membrane)
   Genes: LRO1
   Evidence: PMID 22345606

59. PE (1-18:1, 2-18:1) diacylglycerol (1-18:0, 2-16:1) acyltransferase, ER membrane, EC 2.3.1.158
   diglyceride (1-18:0, 2-16:1) + phosphatidylethanolamine (1-18:1, 2-18:1) <-> triglyceride (1-18:0, 2-16:1, 3-18:1) + 1-acylglycerophosphoethanolamine (18:1)  (endoplasmic reticulum membrane)
   Genes: LRO1
   Evidence: PMID 22345606

60. PC (1-16:0, 2-18:1) diacylglycerol (1-18:0, 2-16:1) acyltransferase, ER membrane, EC 2.3.1.158
   diglyceride (1-18:0, 2-16:1) + phosphatidylcholine (1-16:0, 2-18:1) <-> triglyceride (1-18:0, 2-16:1, 3-18:1) + 1-acylglycerophosphocholine (16:0)  (endoplasmic reticulum membrane)
   Genes: LRO1
   Evidence: PMID 22345606

61. PC (1-16:1, 2-18:1) diacylglycerol (1-18:0, 2-16:1) acyltransferase, ER membrane, EC 2.3.1.158
   diglyceride (1-18:0, 2-16:1) + phosphatidylcholine (1-16:1, 2-18:1) <-> triglyceride (1-18:0, 2-16:1, 3-18:1) + 1-acylglycerophosphocholine (16:1)  (endoplasmic reticulum membrane)
   Genes: LRO1
   Evidence: PMID 22345606

62. PC (1-18:0, 2-18:1) diacylglycerol (1-18:0, 2-16:1) acyltransferase, ER membrane, EC 2.3.1.158
   diglyceride (1-18:0, 2-16:1) + phosphatidylcholine (1-18:0, 2-18:1) <-> triglyceride (1-18:0, 2-16:1, 3-18:1) + 1-acylglycerophosphocholine (18:0)  (endoplasmic reticulum membrane)
   Genes: LRO1
   Evidence: PMID 22345606

63. PC (1-18:0, 2-16:1) diacylglycerol (1-18:1, 2-16:1) acyltransferase, ER membrane, EC 2.3.1.158
   diglyceride (1-18:1, 2-16:1) + phosphatidylcholine (1-18:0, 2-16:1) <-> triglyceride (1-18:1, 2-16:1, 3-16:1) + 1-acylglycerophosphocholine (18:0)  (endoplasmic reticulum membrane)
   Genes: LRO1
   Evidence: PMID 22345606

64. PE (1-16:0, 2-16:1) diacylglycerol (1-18:1, 2-16:1) acyltransferase, ER membrane, EC 2.3.1.158
   diglyceride (1-18:1, 2-16:1) + phosphatidylethanolamine (1-16:0, 2-16:1) <-> triglyceride (1-18:1, 2-16:1, 3-16:1) + 1-acylglycerophosphoethanolamine (16:0)  (endoplasmic reticulum membrane)
   Genes: LRO1
   Evidence: PMID 22345606

65. PE (1-16:1, 2-16:1) diacylglycerol (1-18:1, 2-16:1) acyltransferase, ER membrane, EC 2.3.1.158
   diglyceride (1-18:1, 2-16:1) + phosphatidylethanolamine (1-16:1, 2-16:1) <-> triglyceride (1-18:1, 2-16:1, 3-16:1) + 1-acylglycerophosphoethanolamine (16:1)  (endoplasmic reticulum membrane)
   Genes: LRO1
   Evidence: PMID 22345606

66. PE (1-18:0, 2-16:1) diacylglycerol (1-18:1, 2-16:1) acyltransferase, ER membrane, EC 2.3.1.158
   diglyceride (1-18:1, 2-16:1) + phosphatidylethanolamine (1-18:0, 2-16:1) <-> triglyceride (1-18:1, 2-16:1, 3-16:1) + 1-acylglycerophosphoethanolamine (18:0)  (endoplasmic reticulum membrane)
   Genes: LRO1
   Evidence: PMID 22345606

67. PE (1-18:1, 2-16:1) diacylglycerol (1-18:1, 2-16:1) acyltransferase, ER membrane, EC 2.3.1.158
   diglyceride (1-18:1, 2-16:1) + phosphatidylethanolamine (1-18:1, 2-16:1) <-> triglyceride (1-18:1, 2-16:1, 3-16:1) + 1-acylglycerophosphoethanolamine (18:1)  (endoplasmic reticulum membrane)
   Genes: LRO1
   Evidence: PMID 22345606

68. PC (1-16:0, 2-16:1) diacylglycerol (1-18:1, 2-16:1) acyltransferase, ER membrane, EC 2.3.1.158
   diglyceride (1-18:1, 2-16:1) + phosphatidylcholine (1-16:0, 2-16:1) <-> triglyceride (1-18:1, 2-16:1, 3-16:1) + 1-acylglycerophosphocholine (16:0)  (endoplasmic reticulum membrane)
   Genes: LRO1
   Evidence: PMID 22345606

69. PC (1-16:1, 2-16:1) diacylglycerol (1-18:1, 2-16:1) acyltransferase, ER membrane, EC 2.3.1.158
   diglyceride (1-18:1, 2-16:1) + phosphatidylcholine (1-16:1, 2-16:1) <-> triglyceride (1-18:1, 2-16:1, 3-16:1) + 1-acylglycerophosphocholine (16:1)  (endoplasmic reticulum membrane)
   Genes: LRO1
   Evidence: PMID 22345606

70. PC (1-18:1, 2-16:1) diacylglycerol (1-18:1, 2-16:1) acyltransferase, ER membrane, EC 2.3.1.158
   diglyceride (1-18:1, 2-16:1) + phosphatidylcholine (1-18:1, 2-16:1) <-> triglyceride (1-18:1, 2-16:1, 3-16:1) + 1-acylglycerophosphocholine (18:1)  (endoplasmic reticulum membrane)
   Genes: LRO1
   Evidence: PMID 22345606

71. PC (1-18:1, 2-18:1) diacylglycerol (1-18:1, 2-16:1) acyltransferase, ER membrane, EC 2.3.1.158
   diglyceride (1-18:1, 2-16:1) + phosphatidylcholine (1-18:1, 2-18:1) <-> triglyceride (1-18:1, 2-16:1, 3-18:1) + 1-acylglycerophosphocholine (18:1)  (endoplasmic reticulum membrane)
   Genes: LRO1
   Evidence: PMID 22345606

72. PE (1-16:0, 2-18:1) diacylglycerol (1-18:1, 2-16:1) acyltransferase, ER membrane, EC 2.3.1.158
   diglyceride (1-18:1, 2-16:1) + phosphatidylethanolamine (1-16:0, 2-18:1) <-> triglyceride (1-18:1, 2-16:1, 3-18:1) + 1-acylglycerophosphoethanolamine (16:0)  (endoplasmic reticulum membrane)
   Genes: LRO1
   Evidence: PMID 22345606

73. PE (1-16:1, 2-18:1) diacylglycerol (1-18:1, 2-16:1) acyltransferase, ER membrane, EC 2.3.1.158
   diglyceride (1-18:1, 2-16:1) + phosphatidylethanolamine (1-16:1, 2-18:1) <-> triglyceride (1-18:1, 2-16:1, 3-18:1) + 1-acylglycerophosphoethanolamine (16:1)  (endoplasmic reticulum membrane)
   Genes: LRO1
   Evidence: PMID 22345606

74. PE (1-18:0, 2-18:1) diacylglycerol (1-18:1, 2-16:1) acyltransferase, ER membrane, EC 2.3.1.158
   diglyceride (1-18:1, 2-16:1) + phosphatidylethanolamine (1-18:0, 2-18:1) <-> triglyceride (1-18:1, 2-16:1, 3-18:1) + 1-acylglycerophosphoethanolamine (18:0)  (endoplasmic reticulum membrane)
   Genes: LRO1
   Evidence: PMID 22345606

75. PE (1-18:1, 2-18:1) diacylglycerol (1-18:1, 2-16:1) acyltransferase, ER membrane, EC 2.3.1.158
   diglyceride (1-18:1, 2-16:1) + phosphatidylethanolamine (1-18:1, 2-18:1) <-> triglyceride (1-18:1, 2-16:1, 3-18:1) + 1-acylglycerophosphoethanolamine (18:1)  (endoplasmic reticulum membrane)
   Genes: LRO1
   Evidence: PMID 22345606

76. PC (1-16:0, 2-18:1) diacylglycerol (1-18:1, 2-16:1) acyltransferase, ER membrane, EC 2.3.1.158
   diglyceride (1-18:1, 2-16:1) + phosphatidylcholine (1-16:0, 2-18:1) <-> triglyceride (1-18:1, 2-16:1, 3-18:1) + 1-acylglycerophosphocholine (16:0)  (endoplasmic reticulum membrane)
   Genes: LRO1
   Evidence: PMID 22345606

77. PC (1-16:1, 2-18:1) diacylglycerol (1-18:1, 2-16:1) acyltransferase, ER membrane, EC 2.3.1.158
   diglyceride (1-18:1, 2-16:1) + phosphatidylcholine (1-16:1, 2-18:1) <-> triglyceride (1-18:1, 2-16:1, 3-18:1) + 1-acylglycerophosphocholine (16:1)  (endoplasmic reticulum membrane)
   Genes: LRO1
   Evidence: PMID 22345606

78. PC (1-18:0, 2-18:1) diacylglycerol (1-18:1, 2-16:1) acyltransferase, ER membrane, EC 2.3.1.158
   diglyceride (1-18:1, 2-16:1) + phosphatidylcholine (1-18:0, 2-18:1) <-> triglyceride (1-18:1, 2-16:1, 3-18:1) + 1-acylglycerophosphocholine (18:0)  (endoplasmic reticulum membrane)
   Genes: LRO1
   Evidence: PMID 22345606

79. PC (1-18:0, 2-16:1) diacylglycerol (1-16:0, 2-18:1) acyltransferase, ER membrane, EC 2.3.1.158
   diglyceride (1-16:0, 2-18:1) + phosphatidylcholine (1-18:0, 2-16:1) <-> triglyceride (1-16:0, 2-18:1, 3-16:1) + 1-acylglycerophosphocholine (18:0)  (endoplasmic reticulum membrane)
   Genes: LRO1
   Evidence: PMID 22345606

80. PE (1-16:0, 2-16:1) diacylglycerol (1-16:0, 2-18:1) acyltransferase, ER membrane, EC 2.3.1.158
   diglyceride (1-16:0, 2-18:1) + phosphatidylethanolamine (1-16:0, 2-16:1) <-> triglyceride (1-16:0, 2-18:1, 3-16:1) + 1-acylglycerophosphoethanolamine (16:0)  (endoplasmic reticulum membrane)
   Genes: LRO1
   Evidence: PMID 22345606

81. PE (1-16:1, 2-16:1) diacylglycerol (1-16:0, 2-18:1) acyltransferase, ER membrane, EC 2.3.1.158
   diglyceride (1-16:0, 2-18:1) + phosphatidylethanolamine (1-16:1, 2-16:1) <-> triglyceride (1-16:0, 2-18:1, 3-16:1) + 1-acylglycerophosphoethanolamine (16:1)  (endoplasmic reticulum membrane)
   Genes: LRO1
   Evidence: PMID 22345606

82. PE (1-18:0, 2-16:1) diacylglycerol (1-16:0, 2-18:1) acyltransferase, ER membrane, EC 2.3.1.158
   diglyceride (1-16:0, 2-18:1) + phosphatidylethanolamine (1-18:0, 2-16:1) <-> triglyceride (1-16:0, 2-18:1, 3-16:1) + 1-acylglycerophosphoethanolamine (18:0)  (endoplasmic reticulum membrane)
   Genes: LRO1
   Evidence: PMID 22345606

83. PE (1-18:1, 2-16:1) diacylglycerol (1-16:0, 2-18:1) acyltransferase, ER membrane, EC 2.3.1.158
   diglyceride (1-16:0, 2-18:1) + phosphatidylethanolamine (1-18:1, 2-16:1) <-> triglyceride (1-16:0, 2-18:1, 3-16:1) + 1-acylglycerophosphoethanolamine (18:1)  (endoplasmic reticulum membrane)
   Genes: LRO1
   Evidence: PMID 22345606

84. PC (1-16:0, 2-16:1) diacylglycerol (1-16:0, 2-18:1) acyltransferase, ER membrane, EC 2.3.1.158
   diglyceride (1-16:0, 2-18:1) + phosphatidylcholine (1-16:0, 2-16:1) <-> triglyceride (1-16:0, 2-18:1, 3-16:1) + 1-acylglycerophosphocholine (16:0)  (endoplasmic reticulum membrane)
   Genes: LRO1
   Evidence: PMID 22345606

85. PC (1-16:1, 2-16:1) diacylglycerol (1-16:0, 2-18:1) acyltransferase, ER membrane, EC 2.3.1.158
   diglyceride (1-16:0, 2-18:1) + phosphatidylcholine (1-16:1, 2-16:1) <-> triglyceride (1-16:0, 2-18:1, 3-16:1) + 1-acylglycerophosphocholine (16:1)  (endoplasmic reticulum membrane)
   Genes: LRO1
   Evidence: PMID 22345606

86. PC (1-18:1, 2-16:1) diacylglycerol (1-16:0, 2-18:1) acyltransferase, ER membrane, EC 2.3.1.158
   diglyceride (1-16:0, 2-18:1) + phosphatidylcholine (1-18:1, 2-16:1) <-> triglyceride (1-16:0, 2-18:1, 3-16:1) + 1-acylglycerophosphocholine (18:1)  (endoplasmic reticulum membrane)
   Genes: LRO1
   Evidence: PMID 22345606

87. PC (1-18:1, 2-18:1) diacylglycerol (1-16:0, 2-18:1) acyltransferase, ER membrane, EC 2.3.1.158
   diglyceride (1-16:0, 2-18:1) + phosphatidylcholine (1-18:1, 2-18:1) <-> triglyceride (1-16:0, 2-18:1, 3-18:1) + 1-acylglycerophosphocholine (18:1)  (endoplasmic reticulum membrane)
   Genes: LRO1
   Evidence: PMID 22345606

88. PE (1-16:0, 2-18:1) diacylglycerol (1-16:0, 2-18:1) acyltransferase, ER membrane, EC 2.3.1.158
   diglyceride (1-16:0, 2-18:1) + phosphatidylethanolamine (1-16:0, 2-18:1) <-> triglyceride (1-16:0, 2-18:1, 3-18:1) + 1-acylglycerophosphoethanolamine (16:0)  (endoplasmic reticulum membrane)
   Genes: LRO1
   Evidence: PMID 22345606

89. PE (1-16:1, 2-18:1) diacylglycerol (1-16:0, 2-18:1) acyltransferase, ER membrane, EC 2.3.1.158
   diglyceride (1-16:0, 2-18:1) + phosphatidylethanolamine (1-16:1, 2-18:1) <-> triglyceride (1-16:0, 2-18:1, 3-18:1) + 1-acylglycerophosphoethanolamine (16:1)  (endoplasmic reticulum membrane)
   Genes: LRO1
   Evidence: PMID 22345606

90. PE (1-18:0, 2-18:1) diacylglycerol (1-16:0, 2-18:1) acyltransferase, ER membrane, EC 2.3.1.158
   diglyceride (1-16:0, 2-18:1) + phosphatidylethanolamine (1-18:0, 2-18:1) <-> triglyceride (1-16:0, 2-18:1, 3-18:1) + 1-acylglycerophosphoethanolamine (18:0)  (endoplasmic reticulum membrane)
   Genes: LRO1
   Evidence: PMID 22345606

91. PE (1-18:1, 2-18:1) diacylglycerol (1-16:0, 2-18:1) acyltransferase, ER membrane, EC 2.3.1.158
   diglyceride (1-16:0, 2-18:1) + phosphatidylethanolamine (1-18:1, 2-18:1) <-> triglyceride (1-16:0, 2-18:1, 3-18:1) + 1-acylglycerophosphoethanolamine (18:1)  (endoplasmic reticulum membrane)
   Genes: LRO1
   Evidence: PMID 22345606

92. PC (1-16:0, 2-18:1) diacylglycerol (1-16:0, 2-18:1) acyltransferase, ER membrane, EC 2.3.1.158
   diglyceride (1-16:0, 2-18:1) + phosphatidylcholine (1-16:0, 2-18:1) <-> triglyceride (1-16:0, 2-18:1, 3-18:1) + 1-acylglycerophosphocholine (16:0)  (endoplasmic reticulum membrane)
   Genes: LRO1
   Evidence: PMID 22345606

93. PC (1-16:1, 2-18:1) diacylglycerol (1-16:0, 2-18:1) acyltransferase, ER membrane, EC 2.3.1.158
   diglyceride (1-16:0, 2-18:1) + phosphatidylcholine (1-16:1, 2-18:1) <-> triglyceride (1-16:0, 2-18:1, 3-18:1) + 1-acylglycerophosphocholine (16:1)  (endoplasmic reticulum membrane)
   Genes: LRO1
   Evidence: PMID 22345606

94. PC (1-18:0, 2-18:1) diacylglycerol (1-16:0, 2-18:1) acyltransferase, ER membrane, EC 2.3.1.158
   diglyceride (1-16:0, 2-18:1) + phosphatidylcholine (1-18:0, 2-18:1) <-> triglyceride (1-16:0, 2-18:1, 3-18:1) + 1-acylglycerophosphocholine (18:0)  (endoplasmic reticulum membrane)
   Genes: LRO1
   Evidence: PMID 22345606

95. PC (1-18:0, 2-16:1) diacylglycerol (1-16:1, 2-18:1) acyltransferase, ER membrane, EC 2.3.1.158
   diglyceride (1-16:1, 2-18:1) + phosphatidylcholine (1-18:0, 2-16:1) <-> triglyceride (1-16:1, 2-18:1, 3-16:1) + 1-acylglycerophosphocholine (18:0)  (endoplasmic reticulum membrane)
   Genes: LRO1
   Evidence: PMID 22345606

96. PE (1-16:0, 2-16:1) diacylglycerol (1-16:1, 2-18:1) acyltransferase, ER membrane, EC 2.3.1.158
   diglyceride (1-16:1, 2-18:1) + phosphatidylethanolamine (1-16:0, 2-16:1) <-> triglyceride (1-16:1, 2-18:1, 3-16:1) + 1-acylglycerophosphoethanolamine (16:0)  (endoplasmic reticulum membrane)
   Genes: LRO1
   Evidence: PMID 22345606

97. PE (1-16:1, 2-16:1) diacylglycerol (1-16:1, 2-18:1) acyltransferase, ER membrane, EC 2.3.1.158
   diglyceride (1-16:1, 2-18:1) + phosphatidylethanolamine (1-16:1, 2-16:1) <-> triglyceride (1-16:1, 2-18:1, 3-16:1) + 1-acylglycerophosphoethanolamine (16:1)  (endoplasmic reticulum membrane)
   Genes: LRO1
   Evidence: PMID 22345606

98. PE (1-18:0, 2-16:1) diacylglycerol (1-16:1, 2-18:1) acyltransferase, ER membrane, EC 2.3.1.158
   diglyceride (1-16:1, 2-18:1) + phosphatidylethanolamine (1-18:0, 2-16:1) <-> triglyceride (1-16:1, 2-18:1, 3-16:1) + 1-acylglycerophosphoethanolamine (18:0)  (endoplasmic reticulum membrane)
   Genes: LRO1
   Evidence: PMID 22345606

99. PE (1-18:1, 2-16:1) diacylglycerol (1-16:1, 2-18:1) acyltransferase, ER membrane, EC 2.3.1.158
   diglyceride (1-16:1, 2-18:1) + phosphatidylethanolamine (1-18:1, 2-16:1) <-> triglyceride (1-16:1, 2-18:1, 3-16:1) + 1-acylglycerophosphoethanolamine (18:1)  (endoplasmic reticulum membrane)
   Genes: LRO1
   Evidence: PMID 22345606

100. PC (1-16:0, 2-16:1) diacylglycerol (1-16:1, 2-18:1) acyltransferase, ER membrane, EC 2.3.1.158
   diglyceride (1-16:1, 2-18:1) + phosphatidylcholine (1-16:0, 2-16:1) <-> triglyceride (1-16:1, 2-18:1, 3-16:1) + 1-acylglycerophosphocholine (16:0)  (endoplasmic reticulum membrane)
   Genes: LRO1
   Evidence: PMID 22345606

101. PC (1-16:1, 2-16:1) diacylglycerol (1-16:1, 2-18:1) acyltransferase, ER membrane, EC 2.3.1.158
   diglyceride (1-16:1, 2-18:1) + phosphatidylcholine (1-16:1, 2-16:1) <-> triglyceride (1-16:1, 2-18:1, 3-16:1) + 1-acylglycerophosphocholine (16:1)  (endoplasmic reticulum membrane)
   Genes: LRO1
   Evidence: PMID 22345606

102. PC (1-18:1, 2-16:1) diacylglycerol (1-16:1, 2-18:1) acyltransferase, ER membrane, EC 2.3.1.158
   diglyceride (1-16:1, 2-18:1) + phosphatidylcholine (1-18:1, 2-16:1) <-> triglyceride (1-16:1, 2-18:1, 3-16:1) + 1-acylglycerophosphocholine (18:1)  (endoplasmic reticulum membrane)
   Genes: LRO1
   Evidence: PMID 22345606

103. PC (1-18:1, 2-18:1) diacylglycerol (1-16:1, 2-18:1) acyltransferase, ER membrane, EC 2.3.1.158
   diglyceride (1-16:1, 2-18:1) + phosphatidylcholine (1-18:1, 2-18:1) <-> triglyceride (1-16:1, 2-18:1, 3-18:1) + 1-acylglycerophosphocholine (18:1)  (endoplasmic reticulum membrane)
   Genes: LRO1
   Evidence: PMID 22345606

104. PE (1-16:0, 2-18:1) diacylglycerol (1-16:1, 2-18:1) acyltransferase, ER membrane, EC 2.3.1.158
   diglyceride (1-16:1, 2-18:1) + phosphatidylethanolamine (1-16:0, 2-18:1) <-> triglyceride (1-16:1, 2-18:1, 3-18:1) + 1-acylglycerophosphoethanolamine (16:0)  (endoplasmic reticulum membrane)
   Genes: LRO1
   Evidence: PMID 22345606

105. PE (1-16:1, 2-18:1) diacylglycerol (1-16:1, 2-18:1) acyltransferase, ER membrane, EC 2.3.1.158
   diglyceride (1-16:1, 2-18:1) + phosphatidylethanolamine (1-16:1, 2-18:1) <-> triglyceride (1-16:1, 2-18:1, 3-18:1) + 1-acylglycerophosphoethanolamine (16:1)  (endoplasmic reticulum membrane)
   Genes: LRO1
   Evidence: PMID 22345606

106. PE (1-18:0, 2-18:1) diacylglycerol (1-16:1, 2-18:1) acyltransferase, ER membrane, EC 2.3.1.158
   diglyceride (1-16:1, 2-18:1) + phosphatidylethanolamine (1-18:0, 2-18:1) <-> triglyceride (1-16:1, 2-18:1, 3-18:1) + 1-acylglycerophosphoethanolamine (18:0)  (endoplasmic reticulum membrane)
   Genes: LRO1
   Evidence: PMID 22345606

107. PE (1-18:1, 2-18:1) diacylglycerol (1-16:1, 2-18:1) acyltransferase, ER membrane, EC 2.3.1.158
   diglyceride (1-16:1, 2-18:1) + phosphatidylethanolamine (1-18:1, 2-18:1) <-> triglyceride (1-16:1, 2-18:1, 3-18:1) + 1-acylglycerophosphoethanolamine (18:1)  (endoplasmic reticulum membrane)
   Genes: LRO1
   Evidence: PMID 22345606

108. PC (1-16:0, 2-18:1) diacylglycerol (1-16:1, 2-18:1) acyltransferase, ER membrane, EC 2.3.1.158
   diglyceride (1-16:1, 2-18:1) + phosphatidylcholine (1-16:0, 2-18:1) <-> triglyceride (1-16:1, 2-18:1, 3-18:1) + 1-acylglycerophosphocholine (16:0)  (endoplasmic reticulum membrane)
   Genes: LRO1
   Evidence: PMID 22345606

109. PC (1-16:1, 2-18:1) diacylglycerol (1-16:1, 2-18:1) acyltransferase, ER membrane, EC 2.3.1.158
   diglyceride (1-16:1, 2-18:1) + phosphatidylcholine (1-16:1, 2-18:1) <-> triglyceride (1-16:1, 2-18:1, 3-18:1) + 1-acylglycerophosphocholine (16:1)  (endoplasmic reticulum membrane)
   Genes: LRO1
   Evidence: PMID 22345606

Subsystem: Glycerolipid metabolism